Pathway: Biosynthesis of secondary metabolites - Monosiga brevicollis (part 2 of 2)
KEGG pathway mbr01110
Organism: Monosiga brevicollis (Eukaryotes > Protists > other Opisthokonta > Choanoflagellates)
Derived from the reference map by orthology, which does not show that the pathway is active here.

## Further reactions
- O-Phospho-L-serine <=> 3-Phosphonooxypyruvate. O-Phospho-L-serine + 2-Oxoglutarate <=> 3-Phosphonooxypyruvate + L-Glutamate (R04173, EC 2.6.1.52). Catalysed by phosphoserine aminotransferase: MONBRDRAFT_18531.
- L-Serine <=> L-Cysteine. L-Serine + Hydrogen sulfide <=> L-Cysteine + H2O (R00891, EC 4.2.1.22). Catalysed by cystathionine beta-synthase: MONBRDRAFT_14886.
- L-Serine <=> L-Cystathionine. L-Serine + L-Homocysteine <=> L-Cystathionine + H2O (R01290, EC 4.2.1.22). Catalysed by cystathionine beta-synthase: MONBRDRAFT_14886.
- L-Cystathionine <=> L-Cysteine. L-Cystathionine + H2O <=> L-Cysteine + Ammonia + 2-Oxobutanoate (R01001, EC 4.4.1.1). Catalysed by cystathionine gamma-lyase: MONBRDRAFT_12618.
- L-Cystathionine <=> L-Homocysteine. L-Cystathionine + H2O <=> L-Homocysteine + Ammonia + Pyruvate (R01286, EC 4.4.1.13). Catalysed by kynurenine---oxoglutarate transaminase / cysteine-S-conjugate beta-lyase / glutamine---phenylpyruvate transaminase: MONBRDRAFT_33534; cysteine-S-conjugate beta-lyase: MONBRDRAFT_6769.
- L-Homocysteine <=> L-Methionine. 5-Methyltetrahydrofolate + L-Homocysteine <=> Tetrahydrofolate + L-Methionine (R00946, EC 2.1.1.13). Catalysed by 5-methyltetrahydrofolate--homocysteine methyltransferase: MONBRDRAFT_37476.
- 2-Oxo-5-methylthiopentanoic acid <=> Homomethionine. 2-Oxo-5-methylthiopentanoic acid + L-Amino acid <=> Homomethionine + 2-Oxo acid (R08622, EC 2.6.1.-). Catalysed by branched-chain amino acid aminotransferase: MONBRDRAFT_37018.
- D-Glycerate <=> 2-Phospho-D-glycerate. D-Glycerate + ATP <=> 2-Phospho-D-glycerate + ADP (R08572, EC 2.7.1.165). Catalysed by glycerate 2-kinase: MONBRDRAFT_32121.
- 2-Phospho-D-glycerate <=> Phosphoenolpyruvate. 2-Phospho-D-glycerate <=> Phosphoenolpyruvate + H2O (R00658, EC 4.2.1.11). Catalysed by enolase 4: MONBRDRAFT_24731.
- 2-Phospho-D-glycerate <=> 3-Phospho-D-glycerate (R01518, EC 5.4.2.11). Catalysed by 2,3-bisphosphoglycerate-dependent phosphoglycerate mutase: MONBRDRAFT_12205, MONBRDRAFT_37669.
- Ammonia <=> L-Glutamine. L-Glutamine + H2O <=> L-Glutamate + Ammonia (R00256, EC 3.5.1.2, 6.3.5.5). Catalysed by glutaminase: MONBRDRAFT_27154; carbamoyl-phosphate synthase / aspartate carbamoyltransferase / dihydroorotase: MONBRDRAFT_37518.
- L-Proline <=> (S)-1-Pyrroline-5-carboxylate. L-Proline + NAD+ <=> (S)-1-Pyrroline-5-carboxylate + NADH + H+ (R01248, EC 1.5.1.2). Catalysed by pyrroline-5-carboxylate reductase: MONBRDRAFT_10696, MONBRDRAFT_27275.
- L-Proline <=> (S)-1-Pyrroline-5-carboxylate. L-Proline + NADP+ <=> (S)-1-Pyrroline-5-carboxylate + NADPH + H+ (R01251, EC 1.5.1.2). Catalysed by pyrroline-5-carboxylate reductase: MONBRDRAFT_10696, MONBRDRAFT_27275.
- L-Proline <=> (S)-1-Pyrroline-5-carboxylate. L-Proline + Quinone <=> (S)-1-Pyrroline-5-carboxylate + Hydroquinone (R01253, EC 1.5.5.2). Catalysed by proline dehydrogenase: MONBRDRAFT_14774.
- ATP + Glycerol <=> ADP + sn-Glycerol 3-phosphate (R00847, EC 2.7.1.30). Catalysed by glycerol kinase: MONBRDRAFT_34332.
- ADP <=> ATP. ATP + H2O <=> ADP + Orthophosphate (R00086, EC 3.6.1.5). Catalysed by apyrase: MONBRDRAFT_28117.
- Links 1-Acylglycerol and Glycerol. 1-Acylglycerol + H2O <=> Glycerol + Fatty acid (R01351, EC 3.1.1.23). Catalysed by acylglycerol lipase: MONBRDRAFT_24306.
- Links D-Glyceraldehyde and D-Glycerate. D-Glyceraldehyde + NAD+ + H2O <=> D-Glycerate + NADH + H+ (R01752, EC 1.2.1.3). Catalysed by aldehyde dehydrogenase (NAD+): MONBRDRAFT_27372; aldehyde dehydrogenase family 7 member A1: MONBRDRAFT_37970.
- Links Triacylglycerol and 1,2-Diacyl-sn-glycerol. Triacylglycerol + H2O <=> 1,2-Diacyl-sn-glycerol + Fatty acid (R02250, EC 3.1.1.3). Catalysed by TAG lipase / steryl ester hydrolase / phospholipase A2 / LPA acyltransferase: MONBRDRAFT_31257; TAG lipase / lysophosphatidylethanolamine acyltransferase: MONBRDRAFT_1048.
- 1,2-Diacyl-sn-glycerol <=> Phosphatidate. Phosphatidate + H2O <=> 1,2-Diacyl-sn-glycerol + Orthophosphate (R02239, EC 3.1.3.4). Catalysed by diacylglycerol diphosphate phosphatase / phosphatidate phosphatase: MONBRDRAFT_28266.
- Phosphatidate <=> 1-Acyl-sn-glycerol 3-phosphate. Phosphatidate + CoA <=> 1-Acyl-sn-glycerol 3-phosphate + Acyl-CoA (R02241, EC 2.3.1.51). Catalysed by lysocardiolipin and lysophospholipid acyltransferase: MONBRDRAFT_37759; lysophosphatidic acid acyltransferase / lysophosphatidylinositol acyltransferase: MONBRDRAFT_32290; TAG lipase / steryl ester hydrolase / phospholipase A2 / LPA acyltransferase: MONBRDRAFT_31257; lysophosphatidiate acyltransferase: MONBRDRAFT_10933, MONBRDRAFT_29236.
- 1,2-Diacyl-sn-glycerol <=> Phosphatidate. ATP + 1,2-Diacyl-sn-glycerol <=> ADP + Phosphatidate (R02240, EC 2.7.1.107). Catalysed by diacylglycerol kinase (ATP): MONBRDRAFT_29810, MONBRDRAFT_37869.
- Links Triacylglycerol and 1,2-Diacyl-sn-glycerol. Triacylglycerol + CoA <=> 1,2-Diacyl-sn-glycerol + Acyl-CoA (R02251, EC 2.3.1.20). Catalysed by diacylglycerol O-acyltransferase 1: MONBRDRAFT_20830.
- Phosphatidylcholine <=> (9Z,12Z,15Z)-Octadecatrienoic acid. Phosphatidylcholine + H2O <=> 1-Acyl-sn-glycero-3-phosphocholine + (9Z,12Z,15Z)-Octadecatrienoic acid (R07859, EC 3.1.1.4). Catalysed by TAG lipase / steryl ester hydrolase / phospholipase A2 / LPA acyltransferase: MONBRDRAFT_31257.
- Phosphatidylethanolamine <=> Phosphatidyl-N-methylethanolamine. S-Adenosyl-L-methionine + Phosphatidylethanolamine <=> S-Adenosyl-L-homocysteine + Phosphatidyl-N-methylethanolamine (R02056, EC 2.1.1.17). Catalysed by phosphatidylethanolamine/phosphatidyl-N-methylethanolamine N-methyltransferase: MONBRDRAFT_33076.
- Phosphatidyl-N-methylethanolamine <=> Phosphatidyl-N-dimethylethanolamine. S-Adenosyl-L-methionine + Phosphatidyl-N-methylethanolamine <=> S-Adenosyl-L-homocysteine + Phosphatidyl-N-dimethylethanolamine (R03424, EC 2.1.1.71). Catalysed by phosphatidylethanolamine/phosphatidyl-N-methylethanolamine N-methyltransferase: MONBRDRAFT_33076.
- Phosphatidyl-N-dimethylethanolamine <=> Phosphatidylcholine. S-Adenosyl-L-methionine + Phosphatidyl-N-dimethylethanolamine <=> S-Adenosyl-L-homocysteine + Phosphatidylcholine (R01320, EC 2.1.1.71). Catalysed by phosphatidylethanolamine/phosphatidyl-N-methylethanolamine N-methyltransferase: MONBRDRAFT_33076.
- ADP <=> ATP. ATP + NDP <=> ADP + Nucleoside triphosphate (R00331, EC 2.7.4.6). Catalysed by nucleoside-diphosphate kinase: MONBRDRAFT_15435, MONBRDRAFT_19073.
- L-Ornithine <=> L-Glutamate 5-semialdehyde. L-Ornithine + 2-Oxoglutarate <=> L-Glutamate 5-semialdehyde + L-Glutamate (R00667, EC 2.6.1.13). Catalysed by ornithine--oxo-acid transaminase: MONBRDRAFT_38602.
- L-Glutamate 5-semialdehyde <=> L-Glutamyl 5-phosphate. L-Glutamate 5-semialdehyde + Orthophosphate + NADP+ <=> L-Glutamyl 5-phosphate + NADPH + H+ (R03313, EC 1.2.1.41). Catalysed by delta-1-pyrroline-5-carboxylate synthetase: MONBRDRAFT_19302.
- L-Ornithine <=> Putrescine. L-Ornithine <=> Putrescine + CO2 (R00670, EC 4.1.1.17). Catalysed by ornithine decarboxylase: MONBRDRAFT_28648, MONBRDRAFT_32398.
- S-Adenosylmethioninamine + Putrescine <=> Spermidine. S-Adenosylmethioninamine + Putrescine <=> 5'-Methylthioadenosine + Spermidine (R01920, EC 2.5.1.16). Catalysed by spermidine synthase: MONBRDRAFT_23668.
- sn-Glycerol 3-phosphate <=> Glycerone phosphate. sn-Glycerol 3-phosphate + NAD+ <=> Glycerone phosphate + NADH + H+ (R00842, EC 1.1.1.8). Catalysed by glycerol-3-phosphate dehydrogenase (NAD+): MONBRDRAFT_8394.
- sn-Glycerol 3-phosphate <=> 1-Acyl-sn-glycerol 3-phosphate. sn-Glycerol 3-phosphate + Acyl-CoA <=> 1-Acyl-sn-glycerol 3-phosphate + CoA (R00851, EC 2.3.1.15). Catalysed by glycerol-3-phosphate O-acyltransferase 3/4: MONBRDRAFT_29885; glycerol-3-phosphate O-acyltransferase / dihydroxyacetone phosphate acyltransferase: MONBRDRAFT_14444.
- 2-Polyprenyl-3-methyl-6-methoxy-1,4-benzoquinone <=> 2-Polyprenyl-3-methyl-5-hydroxy-6-methoxy-1,4-benzoquinone. 2-Polyprenyl-3-methyl-6-methoxy-1,4-benzoquinone + Reduced acceptor + Oxygen <=> 2-Polyprenyl-3-methyl-5-hydroxy-6-methoxy-1,4-benzoquinone + Acceptor + H2O (R08775, EC 1.14.13.-). Catalysed by 3-demethoxyubiquinol 3-hydroxylase: MONBRDRAFT_11685.
- D-Fructose 6-phosphate <=> D-Fructose 1,6-bisphosphate. ATP + D-Fructose 6-phosphate <=> ADP + D-Fructose 1,6-bisphosphate (R00756, EC 2.7.1.11). Catalysed by 6-phosphofructokinase 1: MONBRDRAFT_17406.
- D-Fructose 1,6-bisphosphate <=> Glycerone phosphate + D-Glyceraldehyde 3-phosphate (R01068, EC 4.1.2.13). Catalysed by fructose-bisphosphate aldolase, class II: MONBRDRAFT_39295.
- D-Glyceraldehyde 3-phosphate <=> Glycerone phosphate (R01015, EC 5.3.1.1). Catalysed by triosephosphate isomerase (TIM): MONBRDRAFT_24180.
- D-Glyceraldehyde 3-phosphate <=> 3-Phospho-D-glyceroyl phosphate. D-Glyceraldehyde 3-phosphate + Orthophosphate + NAD+ <=> 3-Phospho-D-glyceroyl phosphate + NADH + H+ (R01061, EC 1.2.1.12). Catalysed by glyceraldehyde 3-phosphate dehydrogenase (phosphorylating): GAPDH (MONBRDRAFT_38052).
- D-Glyceraldehyde 3-phosphate + D-Fructose 6-phosphate <=> D-Erythrose 4-phosphate + D-Xylulose 5-phosphate. D-Fructose 6-phosphate + D-Glyceraldehyde 3-phosphate <=> D-Erythrose 4-phosphate + D-Xylulose 5-phosphate (R01067, EC 2.2.1.1). Catalysed by transketolase: MONBRDRAFT_20362.
- D-Glyceraldehyde 3-phosphate + Sedoheptulose 7-phosphate <=> D-Xylulose 5-phosphate + D-Ribose 5-phosphate. Sedoheptulose 7-phosphate + D-Glyceraldehyde 3-phosphate <=> D-Ribose 5-phosphate + D-Xylulose 5-phosphate (R01641, EC 2.2.1.1). Catalysed by transketolase: MONBRDRAFT_20362.
- D-Ribose 5-phosphate <=> 5-Phospho-alpha-D-ribose 1-diphosphate. ATP + D-Ribose 5-phosphate <=> AMP + 5-Phospho-alpha-D-ribose 1-diphosphate (R01049, EC 2.7.6.1). Catalysed by ribose-phosphate pyrophosphokinase: MONBRDRAFT_13402, MONBRDRAFT_33328.
- D-Ribose 5-phosphate <=> D-Ribulose 5-phosphate (R01056, EC 5.3.1.6). Catalysed by ribose 5-phosphate isomerase A: MONBRDRAFT_37908.
- D-Glyceraldehyde 3-phosphate + Sedoheptulose 7-phosphate <=> D-Erythrose 4-phosphate + D-Fructose 6-phosphate. Sedoheptulose 7-phosphate + D-Glyceraldehyde 3-phosphate <=> D-Erythrose 4-phosphate + D-Fructose 6-phosphate (R08575, EC 2.2.1.2). Catalysed by transaldolase: MONBRDRAFT_30658.
- D-Fructose 6-phosphate <=> D-Fructose 1,6-bisphosphate. D-Fructose 1,6-bisphosphate + H2O <=> D-Fructose 6-phosphate + Orthophosphate (R00762, EC 3.1.3.11). Catalysed by fructose-1,6-bisphosphatase I: MONBRDRAFT_32530.
- L-2-Aminoadipate <=> 2-Oxoadipate. L-2-Aminoadipate + 2-Oxoglutarate <=> 2-Oxoadipate + L-Glutamate (R01939, EC 2.6.1.39). Catalysed by kynurenine/2-aminoadipate aminotransferase: MONBRDRAFT_33510.
- 2-Oxoadipate <=> Glutaryl-CoA. 2-Oxoadipate + CoA + NAD+ <=> Glutaryl-CoA + CO2 + NADH + H+ (R01933, EC 1.2.1.-). Catalysed by dihydrolipoyl dehydrogenase: MONBRDRAFT_38992; 2-oxoglutarate dehydrogenase E2 component (dihydrolipoamide succinyltransferase): MONBRDRAFT_21129.
- Glutaryl-CoA <=> Crotonoyl-CoA. Glutaryl-CoA + Electron-transferring flavoprotein <=> Crotonoyl-CoA + Reduced electron-transferring flavoprotein + CO2 (R02488, EC 1.3.8.6). Catalysed by glutaryl-CoA dehydrogenase: MONBRDRAFT_32637.
- L-2-Aminoadipate 6-semialdehyde <=> N6-(L-1,3-Dicarboxypropyl)-L-lysine. N6-(L-1,3-Dicarboxypropyl)-L-lysine + NAD+ + H2O <=> L-Glutamate + L-2-Aminoadipate 6-semialdehyde + NADH + H+ (R02313, EC 1.5.1.9). Catalysed by alpha-aminoadipic semialdehyde synthase: MONBRDRAFT_16322.
- N6-(L-1,3-Dicarboxypropyl)-L-lysine <=> L-Lysine. N6-(L-1,3-Dicarboxypropyl)-L-lysine + NAD+ + H2O <=> L-Lysine + 2-Oxoglutarate + NADH + H+ (R00715, EC 1.5.1.7). Catalysed by saccharopine dehydrogenase (NAD+, L-lysine forming): MONBRDRAFT_32342.
- N6-(L-1,3-Dicarboxypropyl)-L-lysine <=> L-Lysine. N6-(L-1,3-Dicarboxypropyl)-L-lysine + NADP+ + H2O <=> L-Lysine + 2-Oxoglutarate + NADPH + H+ (R00716, EC 1.5.1.8). Catalysed by alpha-aminoadipic semialdehyde synthase: MONBRDRAFT_16322.
- L-2-Aminoadipate 6-semialdehyde <=> N6-(L-1,3-Dicarboxypropyl)-L-lysine. N6-(L-1,3-Dicarboxypropyl)-L-lysine + NADP+ + H2O <=> L-Glutamate + L-2-Aminoadipate 6-semialdehyde + NADPH + H+ (R02315, EC 1.5.1.10). Catalysed by saccharopine dehydrogenase (NADP+, L-glutamate forming): MONBRDRAFT_34020.
- L-2-Aminoadipate <=> L-2-Aminoadipate 6-semialdehyde. L-2-Aminoadipate 6-semialdehyde + NAD+ + H2O <=> L-2-Aminoadipate + NADH + H+ (R03102, EC 1.2.1.31). Catalysed by aldehyde dehydrogenase family 7 member A1: MONBRDRAFT_37970.
- L-2-Aminoadipate <=> L-2-Aminoadipate 6-semialdehyde. L-2-Aminoadipate 6-semialdehyde + NADP+ + H2O <=> L-2-Aminoadipate + NADPH + H+ (R03103, EC 1.2.1.31). Catalysed by aldehyde dehydrogenase family 7 member A1: MONBRDRAFT_37970.
- Cephalosporin C <=> (7R)-7-(5-Carboxy-5-oxopentanoyl)aminocephalosporinate. Cephalosporin C + H2O + Oxygen <=> (7R)-7-(5-Carboxy-5-oxopentanoyl)aminocephalosporinate + Ammonia + Hydrogen peroxide (R07400, EC 1.4.3.3). Catalysed by D-amino-acid oxidase: MONBRDRAFT_15811.
- S-Adenosyl-L-methionine <=> S-Adenosylmethioninamine. S-Adenosyl-L-methionine + H+ <=> S-Adenosylmethioninamine + CO2 (R00178, EC 4.1.1.50). Catalysed by S-adenosylmethionine decarboxylase: MONBRDRAFT_20810.
- L-Arginine <=> Urea + L-Ornithine. L-Arginine + H2O <=> L-Ornithine + Urea (R00551, EC 3.5.3.1). Catalysed by arginase: MONBRDRAFT_37086.
- Propanoyl-CoA <=> (S)-Methylmalonyl-CoA. ATP + Propanoyl-CoA + HCO3- <=> ADP + Orthophosphate + (S)-Methylmalonyl-CoA (R01859, EC 6.4.1.3). Catalysed by propionyl-CoA carboxylase alpha subunit: MONBRDRAFT_17922; propionyl-CoA carboxylase beta subunit: MONBRDRAFT_37408.
- Isocitrate <=> 2-Oxoglutarate. Isocitrate + NAD+ <=> 2-Oxoglutarate + CO2 + NADH + H+ (R00709, EC 1.1.1.41). Catalysed by isocitrate dehydrogenase (NAD+): MONBRDRAFT_19354, MONBRDRAFT_37916, MONBRDRAFT_6048.
- Isocitrate <=> Oxalosuccinate. Isocitrate + NADP+ <=> Oxalosuccinate + NADPH + H+ (R01899, EC 1.1.1.42). Catalysed by isocitrate dehydrogenase: MONBRDRAFT_31232.
- Oxalosuccinate <=> 2-Oxoglutarate. Oxalosuccinate <=> 2-Oxoglutarate + CO2 (R00268, EC 1.1.1.42). Catalysed by isocitrate dehydrogenase: MONBRDRAFT_31232.
- (S)-Malate <=> Fumarate. (S)-Malate <=> Fumarate + H2O (R01082, EC 4.2.1.2). Catalysed by fumarate hydratase, class I: MONBRDRAFT_37063; fumarate hydratase, class II: MONBRDRAFT_9875.
- D-Glucose 1-phosphate <=> alpha-D-Glucose 6-phosphate (R00959, EC 5.4.2.2). Catalysed by phosphoglucomutase: MONBRDRAFT_34982, MONBRDRAFT_36937.
- alpha-D-Glucose 6-phosphate <=> beta-D-Glucose 6-phosphate (R02739, EC 5.1.3.15, 5.3.1.9). Catalysed by glucose-6-phosphate 1-epimerase: MONBRDRAFT_16468, MONBRDRAFT_18889; glucose-6-phosphate isomerase: MONBRDRAFT_34352.
- beta-D-Glucose 6-phosphate <=> D-Glucono-1,5-lactone 6-phosphate. beta-D-Glucose 6-phosphate + NADP+ <=> D-Glucono-1,5-lactone 6-phosphate + NADPH + H+ (R02736, EC 1.1.1.363, 1.1.1.49). Catalysed by glucose-6-phosphate 1-dehydrogenase: MONBRDRAFT_32291.
- D-Glucono-1,5-lactone 6-phosphate <=> 6-Phospho-D-gluconate. D-Glucono-1,5-lactone 6-phosphate + H2O <=> 6-Phospho-D-gluconate (R02035, EC 3.1.1.31). Catalysed by 6-phosphogluconolactonase: MONBRDRAFT_36917.
- 6-Phospho-D-gluconate <=> D-Ribulose 5-phosphate. 6-Phospho-D-gluconate + NADP+ <=> D-Ribulose 5-phosphate + CO2 + NADPH + H+ (R01528, EC 1.1.1.44). Catalysed by 6-phosphogluconate dehydrogenase: MONBRDRAFT_20098.
- 6-Phospho-D-gluconate <=> D-Ribulose 5-phosphate. 6-Phospho-D-gluconate + NAD+ <=> D-Ribulose 5-phosphate + CO2 + NADH + H+ (R10221, EC 1.1.1.343). Catalysed by 6-phosphogluconate dehydrogenase: MONBRDRAFT_20098.
- beta-D-Glucose 6-phosphate <=> D-Glucono-1,5-lactone 6-phosphate. beta-D-Glucose 6-phosphate + NAD+ <=> D-Glucono-1,5-lactone 6-phosphate + NADH + H+ (R10907, EC 1.1.1.363). Catalysed by glucose-6-phosphate 1-dehydrogenase: MONBRDRAFT_32291.
- alpha-D-Glucose 6-phosphate <=> beta-D-Fructose 6-phosphate (R02740, EC 5.3.1.9). Catalysed by glucose-6-phosphate isomerase: MONBRDRAFT_34352.
- alpha-D-Glucose 6-phosphate <=> D-Fructose 6-phosphate (R13199, EC 5.3.1.9). Catalysed by glucose-6-phosphate isomerase: MONBRDRAFT_34352.
- D-Glucose 1-phosphate <=> D-Glucose 6-phosphate (R08639, EC 5.4.2.2). Catalysed by phosphoglucomutase: MONBRDRAFT_34982, MONBRDRAFT_36937.
- D-Glucose 6-phosphate <=> D-Glucose. ATP + D-Glucose <=> ADP + D-Glucose 6-phosphate (R00299, EC 2.7.1.2). Catalysed by glucokinase: MONBRDRAFT_34533.
- D-Glucose 6-phosphate <=> D-Fructose 6-phosphate (R00771, EC 5.3.1.9). Catalysed by glucose-6-phosphate isomerase: MONBRDRAFT_34352.
- D-Glucose 6-phosphate <=> 1D-myo-Inositol 3-phosphate (R07324, EC 5.5.1.4). Catalysed by myo-inositol-1-phosphate synthase: MONBRDRAFT_31130.
- Starch <=> D-Glucose 1-phosphate. Starch + Orthophosphate <=> Amylose + D-Glucose 1-phosphate (R02111, EC 2.4.1.1). Catalysed by glycogen phosphorylase: MONBRDRAFT_21041, MONBRDRAFT_32269; glycogen debranching enzyme: MONBRDRAFT_27381.
- Starch <=> Maltose + Dextrin. Starch <=> Dextrin + Maltose (R02112, EC 3.2.1.1). Catalysed by alpha-amylase: MONBRDRAFT_14014, MONBRDRAFT_28711.
- Maltodextrin <=> Maltose. Maltodextrin + H2O <=> Maltose (R11262, EC 3.2.1.1). Catalysed by alpha-amylase: MONBRDRAFT_14014, MONBRDRAFT_28711.
- alpha,alpha-Trehalose <=> D-Glucose. alpha,alpha-Trehalose + H2O <=> 2 D-Glucose (R00010, EC 3.2.1.28). Catalysed by alpha,alpha-trehalase: MONBRDRAFT_12356.
- L-Homoserine <=> O-Succinyl-L-homoserine. Succinyl-CoA + L-Homoserine <=> CoA + O-Succinyl-L-homoserine (R01777, EC 2.3.1.46). Catalysed by homoserine O-acetyltransferase/O-succinyltransferase: MONBRDRAFT_28812.
- O-Succinyl-L-homoserine <=> Succinate + L-Cystathionine. O-Succinyl-L-homoserine + L-Cysteine <=> L-Cystathionine + Succinate (R03260, EC 2.5.1.48). Catalysed by cystathionine gamma-synthase: MONBRDRAFT_6768.
- Succinate <=> Succinyl-CoA. GTP + Succinate + CoA <=> GDP + Orthophosphate + Succinyl-CoA (R00432, EC 6.2.1.4). Catalysed by succinyl-CoA synthetase alpha subunit: MONBRDRAFT_16401; succinyl-CoA synthetase beta subunit: MONBRDRAFT_20070, MONBRDRAFT_21309.
- Succinate <=> Succinyl-CoA. ITP + Succinate + CoA <=> IDP + Orthophosphate + Succinyl-CoA (R00727, EC 6.2.1.4). Catalysed by succinyl-CoA synthetase alpha subunit: MONBRDRAFT_16401; succinyl-CoA synthetase beta subunit: MONBRDRAFT_20070, MONBRDRAFT_21309.
- Succinate <=> Fumarate. Quinone + Succinate <=> Hydroquinone + Fumarate (R02164, EC 1.3.5.1). Catalysed by succinate dehydrogenase (ubiquinone) flavoprotein subunit: MONBRDRAFT_33571; succinate dehydrogenase (ubiquinone) iron-sulfur subunit: MONBRDRAFT_33413; succinate dehydrogenase (ubiquinone) cytochrome b560 subunit: MONBRDRAFT_36951; succinate dehydrogenase (ubiquinone) membrane anchor subunit: MONBRDRAFT_32293.
- L-Threonine <=> 2-Oxobutanoate. L-Threonine <=> 2-Oxobutanoate + Ammonia (R00996, EC 4.3.1.19). Catalysed by threonine dehydratase: MONBRDRAFT_16023.
- Aminofructose 6-phosphate <=> Iminoerythrose 4-phosphate. Aminofructose 6-phosphate + D-Ribose 5-phosphate <=> Iminoerythrose 4-phosphate + Sedoheptulose 7-phosphate (R06590, EC 2.2.1.1). Catalysed by transketolase: MONBRDRAFT_20362.
- AMP <=> ADP. ADP + H2O <=> AMP + Orthophosphate (R00122, EC 3.6.1.5). Catalysed by apyrase: MONBRDRAFT_28117.
- AMP <=> ADP. ATP + AMP <=> 2 ADP (R00127, EC 2.7.4.3). Catalysed by adenylate kinase: MONBRDRAFT_30971, MONBRDRAFT_32804, MONBRDRAFT_34135; adenylate kinase: MONBRDRAFT_38741.
- AMP <=> IMP. AMP + H2O <=> IMP + Ammonia (R00181, EC 3.5.4.6). Catalysed by AMP deaminase: MONBRDRAFT_29293.
- IMP <=> 1-(5'-Phosphoribosyl)-5-formamido-4-imidazolecarboxamide. IMP + H2O <=> 1-(5'-Phosphoribosyl)-5-formamido-4-imidazolecarboxamide (R01127, EC 3.5.4.10). Catalysed by phosphoribosylaminoimidazolecarboxamide formyltransferase / IMP cyclohydrolase: MONBRDRAFT_18908.
- IMP <=> Xanthosine 5'-phosphate. IMP + NAD+ + H2O <=> Xanthosine 5'-phosphate + NADH + H+ (R01130, EC 1.1.1.205). Catalysed by IMP dehydrogenase: MONBRDRAFT_38942.
- Xanthosine 5'-phosphate <=> Xanthine. Xanthosine 5'-phosphate + Diphosphate <=> Xanthine + 5-Phospho-alpha-D-ribose 1-diphosphate (R02142, EC 2.4.2.8). Catalysed by hypoxanthine phosphoribosyltransferase: MONBRDRAFT_37026.
- Xanthosine 5'-phosphate <=> Xanthosine. Xanthosine 5'-phosphate + H2O <=> Xanthosine + Orthophosphate (R02719, EC 3.1.3.5). Catalysed by 5'-nucleotidase: MONBRDRAFT_27202.
- Xanthosine <=> Xanthine. Xanthosine + Orthophosphate <=> Xanthine + alpha-D-Ribose 1-phosphate (R02297, EC 2.4.2.1). Catalysed by purine-nucleoside phosphorylase: MONBRDRAFT_14617.
- AMP <=> ADP. Nucleoside triphosphate + AMP <=> NDP + ADP (R00333, EC 2.7.4.10). Catalysed by nucleoside-triphosphate--adenylate kinase: MONBRDRAFT_21342.
- Sulfate <=> Adenylyl sulfate. ATP + Sulfate <=> Diphosphate + Adenylyl sulfate (R00529, EC 2.7.7.4). Catalysed by 3'-phosphoadenosine 5'-phosphosulfate synthase: MONBRDRAFT_20656.
- N-Acetylornithine <=> L-Ornithine. N-Acetylornithine + H2O <=> Acetate + L-Ornithine (R00669, EC 3.5.1.14). Catalysed by aminoacylase: MONBRDRAFT_32786.
- (S)-Lactate <=> Pyruvate. (S)-Lactate + NAD+ <=> Pyruvate + NADH + H+ (R00703, EC 1.1.1.27). Catalysed by L-lactate dehydrogenase: MONBRDRAFT_32392.
- Ethanol <=> Acetaldehyde. Ethanol + NADP+ <=> Acetaldehyde + NADPH + H+ (R00746, EC 1.1.1.2). Catalysed by alcohol dehydrogenase (NADP+): MONBRDRAFT_20622, MONBRDRAFT_32881.
- Ethanol <=> Acetaldehyde. Ethanol + NAD+ <=> Acetaldehyde + NADH + H+ (R00754, EC 1.1.1.1). Catalysed by S-(hydroxymethyl)glutathione dehydrogenase / alcohol dehydrogenase: MONBRDRAFT_20739, MONBRDRAFT_32407.
- 5-Phosphoribosylamine <=> 5-Phospho-alpha-D-ribose 1-diphosphate. 5-Phosphoribosylamine + Diphosphate + L-Glutamate <=> L-Glutamine + 5-Phospho-alpha-D-ribose 1-diphosphate + H2O (R01072, EC 2.4.2.14). Catalysed by amidophosphoribosyltransferase: MONBRDRAFT_29823.
- L-Leucine <=> 4-Methyl-2-oxopentanoate. L-Leucine + 2-Oxoglutarate <=> 4-Methyl-2-oxopentanoate + L-Glutamate (R01090, EC 2.6.1.42). Catalysed by branched-chain amino acid aminotransferase: MONBRDRAFT_37018.
- Butanoyl-CoA <=> Crotonoyl-CoA. Butanoyl-CoA + FAD <=> FADH2 + Crotonoyl-CoA (R01175, EC 1.3.3.6, 1.3.8.1, 1.3.8.7). Catalysed by acyl-CoA oxidase: MONBRDRAFT_29702; butyryl-CoA dehydrogenase: MONBRDRAFT_34864; acyl-CoA dehydrogenase: MONBRDRAFT_29714, MONBRDRAFT_38510.
- alpha-D-Glucose <=> beta-D-Glucose (R01602, EC 5.1.3.3). Catalysed by aldose 1-epimerase: MONBRDRAFT_8499.
- beta-D-Glucose <=> beta-D-Glucose 6-phosphate. ATP + beta-D-Glucose <=> ADP + beta-D-Glucose 6-phosphate (R01600, EC 2.7.1.2). Catalysed by glucokinase: MONBRDRAFT_34533.
- alpha-D-Glucose <=> alpha-D-Glucose 6-phosphate. ATP + alpha-D-Glucose <=> ADP + alpha-D-Glucose 6-phosphate (R01786, EC 2.7.1.2). Catalysed by glucokinase: MONBRDRAFT_34533.
- (S)-3-Hydroxybutanoyl-CoA <=> Acetoacetyl-CoA. (S)-3-Hydroxybutanoyl-CoA + NAD+ <=> Acetoacetyl-CoA + NADH + H+ (R01975, EC 1.1.1.35). Catalysed by 3-hydroxyacyl-CoA dehydrogenase: MONBRDRAFT_34126.
- Bilirubin <=> Bilirubin beta-diglucuronide. 2 UDP-glucuronate + Bilirubin <=> 2 UDP + Bilirubin beta-diglucuronide (R02389, EC 2.4.1.17). Catalysed by glucuronosyltransferase: MONBRDRAFT_37473.
- Prunasin <=> Mandelonitrile. Prunasin + H2O <=> Mandelonitrile + D-Glucose (R02558, EC 3.2.1.21). Catalysed by beta-glucosidase: MONBRDRAFT_23194, MONBRDRAFT_25926, MONBRDRAFT_32335, MONBRDRAFT_33656.
- Long-chain acyl-CoA <=> Long-chain fatty acid. Long-chain acyl-CoA + H2O <=> Long-chain fatty acid + CoA (R09450, EC 3.1.2.2). Catalysed by acyl-coenzyme A thioesterase 7: MONBRDRAFT_1579.
- Prunasin <=> Amygdalin. Prunasin + D-Glucose <=> Amygdalin + H2O (R02985, EC 3.2.1.21). Catalysed by beta-glucosidase: MONBRDRAFT_23194, MONBRDRAFT_25926, MONBRDRAFT_32335, MONBRDRAFT_33656.
- (S)-3-Hydroxybutanoyl-CoA <=> Crotonoyl-CoA. (S)-3-Hydroxybutanoyl-CoA <=> Crotonoyl-CoA + H2O (R03026, EC 4.2.1.17). Catalysed by enoyl-CoA hydratase: MONBRDRAFT_18132; enoyl-CoA hydratase / long-chain 3-hydroxyacyl-CoA dehydrogenase: MONBRDRAFT_10361.
- (S)-2-Methylbutanoyl-CoA <=> 2-Methylbut-2-enoyl-CoA. (S)-2-Methylbutanoyl-CoA + Acceptor <=> 2-Methylbut-2-enoyl-CoA + Reduced acceptor (R03172, EC 1.3.8.1, 1.3.8.7). Catalysed by butyryl-CoA dehydrogenase: MONBRDRAFT_34864; acyl-CoA dehydrogenase: MONBRDRAFT_29714, MONBRDRAFT_38510.
- Links (S)-2-Methylbutanoyl-CoA and CoA. (S)-2-Methylbutanoyl-CoA + Enzyme N6-(dihydrolipoyl)lysine <=> CoA + [Dihydrolipoyllysine-residue (2-methylpropanoyl)transferase] S-(2-methylbutanoyl)dihydrolipoyllysine (R03174, EC 2.3.1.168). Catalysed by 2-oxoisovalerate dehydrogenase E2 component (dihydrolipoyl transacylase): MONBRDRAFT_12373.
- 5-Phosphoribosylamine <=> 5'-Phosphoribosylglycinamide. ATP + 5-Phosphoribosylamine + Glycine <=> ADP + Orthophosphate + 5'-Phosphoribosylglycinamide (R04144, EC 6.3.4.13). Catalysed by phosphoribosylamine--glycine ligase / phosphoribosylglycinamide formyltransferase / phosphoribosylformylglycinamidine cyclo-ligase: MONBRDRAFT_21490.
- 5'-Phosphoribosylglycinamide <=> 5'-Phosphoribosyl-N-formylglycinamide. 10-Formyltetrahydrofolate + 5'-Phosphoribosylglycinamide <=> Tetrahydrofolate + 5'-Phosphoribosyl-N-formylglycinamide (R04325, EC 2.1.2.2). Catalysed by phosphoribosylamine--glycine ligase / phosphoribosylglycinamide formyltransferase / phosphoribosylformylglycinamidine cyclo-ligase: MONBRDRAFT_21490.
- 5'-Phosphoribosyl-N-formylglycinamide <=> 2-(Formamido)-N1-(5'-phosphoribosyl)acetamidine. ATP + 5'-Phosphoribosyl-N-formylglycinamide + L-Glutamine + H2O <=> ADP + Orthophosphate + 2-(Formamido)-N1-(5'-phosphoribosyl)acetamidine + L-Glutamate (R04463, EC 6.3.5.3). Catalysed by phosphoribosylformylglycinamidine synthase: MONBRDRAFT_18981.
- 2-(Formamido)-N1-(5'-phosphoribosyl)acetamidine <=> Aminoimidazole ribotide. ATP + 2-(Formamido)-N1-(5'-phosphoribosyl)acetamidine <=> ADP + Orthophosphate + Aminoimidazole ribotide (R04208, EC 6.3.3.1). Catalysed by phosphoribosylamine--glycine ligase / phosphoribosylglycinamide formyltransferase / phosphoribosylformylglycinamidine cyclo-ligase: MONBRDRAFT_21490.
- 1-(5-Phospho-D-ribosyl)-5-amino-4-imidazolecarboxylate <=> Aminoimidazole ribotide. 1-(5-Phospho-D-ribosyl)-5-amino-4-imidazolecarboxylate <=> Aminoimidazole ribotide + CO2 (R04209, EC 4.1.1.21). Catalysed by phosphoribosylaminoimidazole carboxylase / phosphoribosylaminoimidazole-succinocarboxamide synthase: MONBRDRAFT_34384; phosphoribosylaminoimidazole carboxylase: MONBRDRAFT_9068.
- 1-(5-Phospho-D-ribosyl)-5-amino-4-imidazolecarboxylate <=> 1-(5'-Phosphoribosyl)-5-amino-4-(N-succinocarboxamide)-imidazole. ATP + 1-(5-Phospho-D-ribosyl)-5-amino-4-imidazolecarboxylate + L-Aspartate <=> ADP + Orthophosphate + 1-(5'-Phosphoribosyl)-5-amino-4-(N-succinocarboxamide)-imidazole (R04591, EC 6.3.2.6). Catalysed by phosphoribosylaminoimidazole carboxylase / phosphoribosylaminoimidazole-succinocarboxamide synthase: MONBRDRAFT_34384.
- 1-(5'-Phosphoribosyl)-5-amino-4-imidazolecarboxamide <=> 1-(5'-Phosphoribosyl)-5-formamido-4-imidazolecarboxamide. 10-Formyltetrahydrofolate + 1-(5'-Phosphoribosyl)-5-amino-4-imidazolecarboxamide <=> Tetrahydrofolate + 1-(5'-Phosphoribosyl)-5-formamido-4-imidazolecarboxamide (R04560, EC 2.1.2.3). Catalysed by phosphoribosylaminoimidazolecarboxamide formyltransferase / IMP cyclohydrolase: MONBRDRAFT_18908.
- (2S,3S)-3-Hydroxy-2-methylbutanoyl-CoA <=> 2-Methylacetoacetyl-CoA. (2S,3S)-3-Hydroxy-2-methylbutanoyl-CoA + NAD+ <=> 2-Methylacetoacetyl-CoA + NADH + H+ (R04203, EC 1.1.1.178, 1.1.1.35). Catalysed by 3-hydroxyacyl-CoA dehydrogenase: MONBRDRAFT_34126; 3-hydroxyacyl-CoA dehydrogenase / 3-hydroxy-2-methylbutyryl-CoA dehydrogenase: MONBRDRAFT_35161.
- (2S,3S)-3-Hydroxy-2-methylbutanoyl-CoA <=> 2-Methylbut-2-enoyl-CoA. (2S,3S)-3-Hydroxy-2-methylbutanoyl-CoA <=> 2-Methylbut-2-enoyl-CoA + H2O (R04204, EC 4.2.1.17). Catalysed by enoyl-CoA hydratase: MONBRDRAFT_18132; enoyl-CoA hydratase / long-chain 3-hydroxyacyl-CoA dehydrogenase: MONBRDRAFT_10361.
- Homoisocitrate <=> (Z)-But-1-ene-1,2,4-tricarboxylate. Homoisocitrate <=> (Z)-But-1-ene-1,2,4-tricarboxylate + H2O (R04371, EC 4.2.1.36). Catalysed by homoaconitate hydratase: MONBRDRAFT_32374.
- Lathosterol <=> 7-Dehydrocholesterol. Lathosterol + 2 Ferrocytochrome b5 + Oxygen + 2 H+ <=> 7-Dehydrocholesterol + 2 Ferricytochrome b5 + 2 H2O (R07215, EC 1.14.19.20). Catalysed by Delta7-sterol 5-desaturase: MONBRDRAFT_24115, MONBRDRAFT_32318, MONBRDRAFT_39006.
- 1,7-Dimethylxanthine <=> 1,7-Dimethyluric acid. 1,7-Dimethylxanthine + Oxygen + H2O <=> 1,7-Dimethyluric acid + Hydrogen peroxide (R07977, EC 1.17.3.2). Catalysed by xanthine dehydrogenase/oxidase: MONBRDRAFT_16701.
- Very-long-chain (3R)-3-hydroxyacyl-CoA <=> Very-long-chain 3-oxoacyl-CoA. Very-long-chain (3R)-3-hydroxyacyl-CoA + NADP+ <=> Very-long-chain 3-oxoacyl-CoA + NADPH + H+ (R10826, EC 1.1.1.330). Catalysed by 17beta-estradiol 17-dehydrogenase / very-long-chain 3-oxoacyl-CoA reductase: MONBRDRAFT_24373, MONBRDRAFT_34247, MONBRDRAFT_38222.
- UDP-glucose <=> D-Glucose 1-phosphate. UTP + D-Glucose 1-phosphate <=> Diphosphate + UDP-glucose (R00289, EC 2.7.7.9). Catalysed by UTP--glucose-1-phosphate uridylyltransferase: MONBRDRAFT_38883.
- UDP-glucose <=> Amylose. UDP-glucose + Amylose <=> UDP + Amylose (R00292, EC 2.4.1.11). Catalysed by glycogen synthase: MONBRDRAFT_39385; glycogenin: MONBRDRAFT_1946.
- D-Fructose <=> D-Fructose 6-phosphate. ATP + D-Fructose <=> ADP + D-Fructose 6-phosphate (R00760, EC 2.7.1.4). Catalysed by fructokinase: MONBRDRAFT_33963.
- (S)-3-Methyl-2-oxopentanoic acid + Enzyme N6-(lipoyl)lysine <=> [Dihydrolipoyllysine-residue (2-methylpropanoyl)transferase] S-(2-methylbutanoyl)dihydrolipoyllysine + CO2 (R04225, EC 1.2.4.4). Catalysed by 2-oxoisovalerate dehydrogenase E1 component subunit alpha: MONBRDRAFT_38974; 2-oxoisovalerate dehydrogenase E1 component subunit beta: MONBRDRAFT_22737.
- Episterol + 2 Ferrocytochrome b5 + Oxygen + 2 H+ <=> 5,7,24(28)-Ergostatrienol + 2 Ferricytochrome b5 + 2 H2O (R07505). Catalysed by Delta7-sterol 5-desaturase: MONBRDRAFT_24115, MONBRDRAFT_32318, MONBRDRAFT_39006.
- Enzyme N6-(dihydrolipoyl)lysine + NAD+ <=> Enzyme N6-(lipoyl)lysine + NADH + H+ (R07618, EC 1.8.1.4). Catalysed by dihydrolipoyl dehydrogenase: MONBRDRAFT_38992.

## Modules complete in this genome
- Shikimate pathway, phosphoenolpyruvate + erythrose-4P => chorismate (M00022)
- C10-C20 isoprenoid biosynthesis, non-plant eukaryotes (M00367)
- Histidine biosynthesis, PRPP => histidine (M00026)

## Related pathways
- Glycolysis / Gluconeogenesis; Citrate cycle (TCA cycle); Pentose phosphate pathway; Ascorbate and aldarate metabolism; Steroid biosynthesis; Ubiquinone and other terpenoid-quinone biosynthesis; Arginine biosynthesis; Purine metabolism; Caffeine metabolism; Alanine, aspartate and glutamate metabolism; Glycine, serine and threonine metabolism; Monobactam biosynthesis; Cysteine and methionine metabolism; Valine, leucine and isoleucine degradation; Valine, leucine and isoleucine biosynthesis; Lysine biosynthesis; Histidine metabolism; Tryptophan metabolism; Phenylalanine, tyrosine and tryptophan biosynthesis; Phosphonate and phosphinate metabolism; Cyanoamino acid metabolism; Starch and sucrose metabolism; Glycerophospholipid metabolism; alpha-Linolenic acid metabolism; Glyoxylate and dicarboxylate metabolism; Butanoate metabolism; Riboflavin metabolism; Pantothenate and CoA biosynthesis; Porphyrin metabolism; Terpenoid backbone biosynthesis; Biosynthesis of various plant secondary metabolites
